One subsystem of DL (cumbof/muODE), a genome-scale metabolic model of an organism or community that the file does not name: 87 reactions and 8 genes.

reaction | equation | compartment | EC | gene rule | PMID
L-Leucine:2-oxoglutarate aminotransferase | 2-Oxoglutarate + L-Leucine <=> L-Glutamate + 4MOP | cytosol | 2.6.1.42 | CP102280_1_1015 | -
L-Valine:2-oxoglutarate aminotransferase | 2-Oxoglutarate + L-Valine <=> L-Glutamate + 3-Methyl-2-oxobutanoate | cytosol | 2.6.1.42 | CP102280_1_1015 | -
L-Isoleucine:2-oxoglutarate aminotransferase | 2-Oxoglutarate + L-Isoleucine <=> L-Glutamate + 3MOP | cytosol | 2.6.1.42 | CP102280_1_1015 | -
Dodecanoyl-[acyl-carrier protein]:malonyl-CoA C-acyltransferase(decarboxylating, oxoacyl- and enoyl-reducing) | H+ + NADH + (2E)-Dodecenoyl-[acp] => NAD + Dodecanoyl-ACP | cytosol | 1.3.1.9 | CP102280_1_1060 or CP102280_1_2315 | -
dodecanoyl-[acyl-carrier-protein]:malonyl-[acyl-carrier-protein] C-acyltransferase (decarboxylating) | H+ + Dodecanoyl-ACP + Malonyl-acyl-carrierprotein- => CO2 + 3-oxotetradecanoyl-acp + ACP | cytosol | 2.3.1.179, 2.3.1.41 | CP102280_1_1060 or CP102280_1_2312 or CP102280_1_2313 or CP102280_1_2317 | -
(3R)-3-Hydroxytetradecanoyl-[acyl-carrier-protein]:NADP+ oxidoreductase | NADP + HMA <=> H+ + NADPH + 3-oxotetradecanoyl-acp | cytosol | 1.1.1.100 | CP102280_1_1060 or CP102280_1_2313 | -
Dodecanoyl-[acyl-carrier-protein] hydrolase | H2O + Dodecanoyl-ACP => H+ + ACP + ddca | cytosol | 3.1.2.21 | CP102280_1_534 or CP102280_1_540 | -
(3R)-3-Hydroxybutanoyl-[acyl-carrier-protein] hydro-lyase | (R)-3-Hydroxybutanoyl-[acyl-carrier protein] => H2O + But-2-enoyl-[acyl-carrier protein] | cytosol | 4.2.1.59 | - | -
Butyryl-[acyl-carrier protein]:malonyl-CoA C-acyltransferase(decarboxylating, oxoacyl- and enoyl-reducing) | H+ + NADH + But-2-enoyl-[acyl-carrier protein] => NAD + Butyryl-ACP | cytosol | 1.3.1.9 | CP102280_1_1060 or CP102280_1_2315 | -
butyryl-[acyl-carrier protein]:malonyl-[acyl-carrier-protein] C-acyltransferase (decarboxylating) | H+ + Butyryl-ACP + Malonyl-acyl-carrierprotein- => CO2 + 3-Oxohexanoyl-[acp] + ACP | cytosol | 2.3.1.179, 2.3.1.41 | CP102280_1_1060 or CP102280_1_2312 or CP102280_1_2313 or CP102280_1_2317 | -
(3R)-3-Hydroxyhexanoyl-[acyl-carrier-protein]:NADP+ oxidoreductase | NADP + D-3-Hydroxyhexanoyl-[acp] <=> H+ + NADPH + 3-Oxohexanoyl-[acp] | cytosol | 1.1.1.100 | CP102280_1_1060 or CP102280_1_2313 | -
Butyryl-[acyl-carrier protein]:malonyl-CoA C-acyltransferase(decarboxylating, oxoacyl- and enoyl-reducing and thioester-hydrolysing) | H+ + NADPH + But-2-enoyl-[acyl-carrier protein] => NADP + Butyryl-ACP | cytosol | 1.3.1.10, 1.3.1.104, 1.3.1.39 | CP102280_1_2315 | -
3-hydroxyacyl-[acyl-carrier-protein] dehydratase (n-C4:0) | (R)-3-Hydroxyacyl-[acyl-carrier protein] <=> H2O + But-2-enoyl-[acyl-carrier protein] | cytosol | 4.2.1.59 | - | -
(3R)-3-Hydroxybutanoyl-[acyl-carrier-protein] hydro-lyase | D-3-Hydroxyhexanoyl-[acp] <=> H2O + (2E)-Hexenoyl-[acp] | cytosol | 2.3.1.85, 2.3.1.86 | CP102280_1_1060 or CP102280_1_2313 | -
Hexanoyl-[acyl-carrier protein]:malonyl-CoA C-acyltransferase(decarboxylating, oxoacyl- and enoyl-reducing) | H+ + NADH + (2E)-Hexenoyl-[acp] => NAD + Hexanoyl-ACP | cytosol | 1.3.1.9 | CP102280_1_1060 or CP102280_1_2315 | -
hexanoyl-[acyl-carrier protein]:malonyl-[acyl-carrier-protein] C-acyltransferase (decarboxylating) | H+ + Hexanoyl-ACP + Malonyl-acyl-carrierprotein- => CO2 + 3-oxooctanoyl-acp + ACP | cytosol | 2.3.1.179, 2.3.1.41 | CP102280_1_1060 or CP102280_1_2312 or CP102280_1_2313 or CP102280_1_2317 | -
(3R)-3-Hydroxyoctanoyl-[acyl-carrier-protein]:NADP+ oxidoreductase | NADP + (R)-3-Hydroxyoctanoyl-[acyl-carrier protein] <=> H+ + NADPH + 3-oxooctanoyl-acp | cytosol | 1.1.1.100 | CP102280_1_1060 or CP102280_1_2313 | -
Hexanoyl-[acyl-carrier protein]:oxoacyl- and enoyl-reducing and thioester-hydrolysing) | H+ + NADPH + (2E)-Hexenoyl-[acp] => NADP + Hexanoyl-ACP | cytosol | 2.3.1.85, 2.3.1.86 | CP102280_1_1060 or CP102280_1_2315 | -
(3R)-3-Hydroxypalmitoyl-[acyl-carrier-protein] hydro-lyase | R-3-hydroxypalmitoyl-acyl-carrierprotein- <=> H2O + (2E)-Hexadecenoyl-[acp] | cytosol | 2.3.1.85, 2.3.1.86 | CP102280_1_1060 or CP102280_1_2313 | -
Hexadecanoyl-[acyl-carrier protein]:malonyl-CoA C-acyltransferase(decarboxylating, oxoacyl- and enoyl-reducing) | H+ + NADH + (2E)-Hexadecenoyl-[acp] => NAD + hexadecanoyl-acp | cytosol | 1.3.1.9 | CP102280_1_1060 or CP102280_1_2315 | -
Hexadecanoyl-[acyl-carrier protein:malonyl-CoA C-acyltransferase(decarboxylating, oxoacyl- and enoyl-reducing and thioester-hydrolysing) | H+ + NADPH + (2E)-Hexadecenoyl-[acp] => NADP + hexadecanoyl-acp | cytosol | 2.3.1.85, 2.3.1.86 | CP102280_1_1060 or CP102280_1_2315 | -
trans hexadecenoyl-[acp] reductase | H+ + NADH + (2E)-Hexadecenoyl-[acp] => NAD + Palmitoyl-ACP | cytosol | 1.3.1.9 | CP102280_1_2315 | -
trans hexadecenoyl-[acp] reductase (NADPH, B-specific) | H+ + NADPH + (2E)-Hexadecenoyl-[acp] <=> NADP + Palmitoyl-ACP | cytosol | 1.3.1.10, 1.3.1.104, 1.3.1.39 | CP102280_1_2315 | -
(3R)-3-Hydroxybutanoyl-[acyl-carrier-protein] hydro-lyase | (R)-3-Hydroxyoctanoyl-[acyl-carrier protein] => H2O + (2E)-Octenoyl-[acp] | cytosol | 2.3.1.85, 2.3.1.86 | CP102280_1_1060 or CP102280_1_2313 | -
Octanoyl-[acyl-carrier protein]:malonyl-CoA C-acyltransferase(decarboxylating, oxoacyl- and enoyl-reducing) | H+ + NADH + (2E)-Octenoyl-[acp] => NAD + Octanoyl-ACP | cytosol | 1.3.1.9 | CP102280_1_1060 or CP102280_1_2315 | -
Octanoyl-[acyl-carrier protein]:malonyl-[acyl-carrier-protein] C-acyltransferase (decarboxylating) | H+ + Octanoyl-ACP + Malonyl-acyl-carrierprotein- => CO2 + 3-oxodecanoyl-acp + ACP | cytosol | 2.3.1.179, 2.3.1.41 | CP102280_1_1060 or CP102280_1_2312 or CP102280_1_2313 or CP102280_1_2317 | -
(3R)-3-Hydroxydecanoyl-[acyl-carrier-protein]:NADP+ oxidoreductase | H+ + NADPH + 3-oxodecanoyl-acp => NADP + (R)-3-Hydroxydecanoyl-[acyl-carrier protein] | cytosol | 1.1.1.100 | CP102280_1_1060 or CP102280_1_2313 | -
(3R)-3-Hydroxybutanoyl-[acyl-carrier-protein] hydro-lyase | (R)-3-Hydroxydecanoyl-[acyl-carrier protein] <=> H2O + (2E)-Decenoyl-[acp] | cytosol | 2.3.1.85, 2.3.1.86 | CP102280_1_1060 or CP102280_1_2313 | -
Decanoyl-[acyl-carrier protein]:malonyl-CoA C-acyltransferase(decarboxylating, oxoacyl- and enoyl-reducing) | H+ + NADH + (2E)-Decenoyl-[acp] => NAD + Decanoyl-ACP | cytosol | 1.3.1.9 | CP102280_1_1060 or CP102280_1_2315 | -
Decanoyl-[acyl-carrier protein]:malonyl-[acyl-carrier-protein] C-acyltransferase (decarboxylating) | H+ + Decanoyl-ACP + Malonyl-acyl-carrierprotein- => CO2 + 3-oxododecanoyl-acp + ACP | cytosol | 2.3.1.179, 2.3.1.41 | CP102280_1_1060 or CP102280_1_2312 or CP102280_1_2313 or CP102280_1_2317 | -
(3R)-3-Hydroxydodecanoyl-[acyl-carrier-protein]:NADP+ oxidoreductase | NADP + D-3-Hydroxydodecanoyl-[acp] <=> H+ + NADPH + 3-oxododecanoyl-acp | cytosol | 1.1.1.100 | CP102280_1_1060 or CP102280_1_2313 | -
fatty-acyl-ACP hydrolase | H2O + Decanoyl-ACP => H+ + ACP + Decanoate | cytosol | 3.1.2.14 | - | -
Decanoyl-[acyl-carrier protein]:malonyl-CoA C-acyltransferase(decarboxylating, oxoacyl- and enoyl-reducing and thioester-hydrolysing) | H+ + NADPH + (2E)-Decenoyl-[acp] => NADP + Decanoyl-ACP | cytosol | 2.3.1.85, 2.3.1.86 | CP102280_1_1060 or CP102280_1_2315 | -
fatty-acyl-ACP hydrolase | H2O + Octanoyl-ACP => H+ + ACP + octanoate | cytosol | 3.1.2.14 | - | -
Octanoyl-[acyl-carrier protein]:malonyl-CoA C-acyltransferase(decarboxylating, oxoacyl- and enoyl-reducing and thioester-hydrolysing) | H+ + NADPH + (2E)-Octenoyl-[acp] => NADP + Octanoyl-ACP | cytosol | 2.3.1.85, 2.3.1.86 | CP102280_1_1060 or CP102280_1_2315 | -
(3R)-3-Hydroxypalmitoyl-[acyl-carrier-protein] hydro-lyase | HMA <=> H2O + (2E)-Tetradecenoyl-[acp] | cytosol | 2.3.1.85, 2.3.1.86 | CP102280_1_1060 or CP102280_1_2313 | -
Tetradecanoyl-[acyl-carrier protein]:malonyl-CoA C-acyltransferase(decarboxylating, oxoacyl- and enoyl-reducing) | H+ + NADH + (2E)-Tetradecenoyl-[acp] => NAD + Myristoyl-ACP | cytosol | 1.3.1.9 | CP102280_1_1060 or CP102280_1_2315 | -
Tetradecanoyl-[acyl-carrier protein]:malonyl-[acyl-carrier-protein] C-acyltransferase (decarboxylating) | H+ + Myristoyl-ACP + Malonyl-acyl-carrierprotein- => CO2 + 3-oxohexadecanoyl-acp + ACP | cytosol | 2.3.1.179, 2.3.1.41 | CP102280_1_1060 or CP102280_1_2312 or CP102280_1_2313 or CP102280_1_2317 | -
(3R)-3-Hydroxypalmitoyl-[acyl-carrier-protein]:NADP+ oxidoreductase | NADP + R-3-hydroxypalmitoyl-acyl-carrierprotein- <=> H+ + NADPH + 3-oxohexadecanoyl-acp | cytosol | 1.1.1.100 | CP102280_1_1060 or CP102280_1_2313 | -
fatty-acyl-ACP hydrolase | H2O + Myristoyl-ACP => H+ + ACP + Myristic acid | cytosol | 3.1.2.14 | - | -
Tetradecanoyl-[acyl-carrier protein]:malonyl-CoA C-acyltransferase(decarboxylating, oxoacyl- and enoyl-reducing and thioester-hydrolysing) | H+ + NADPH + (2E)-Tetradecenoyl-[acp] => NADP + Myristoyl-ACP | cytosol | 2.3.1.85, 2.3.1.86 | CP102280_1_1060 or CP102280_1_2315 | -
(3R)-3-Hydroxybutanoyl-[acyl-carrier protein]:NADP+ oxidoreductase | NADP + (R)-3-Hydroxybutanoyl-[acyl-carrier protein] <=> H+ + NADPH + Acetoacetyl-ACP | cytosol | 1.1.1.100 | CP102280_1_1060 or CP102280_1_2313 | -
Acyl-[acyl-carrier-protein]:malonyl-[acyl-carrier-protein] C-acyltransferase (decarboxylating) | H+ + Malonyl-acyl-carrierprotein- + Acetyl-ACP => CO2 + Acetoacetyl-ACP + ACP | cytosol | 2.3.1.179, 2.3.1.41 | CP102280_1_1060 or CP102280_1_2312 or CP102280_1_2313 or CP102280_1_2317 | -
Dodecanoyl-[acyl-carrier protein]: malonyl-CoA C-acyltransferase(decarboxylating, oxoacyl- and enoyl-reducing and thioester-hydrolysing) | H+ + NADPH + (2E)-Dodecenoyl-[acp] => NADP + Dodecanoyl-ACP | cytosol | 2.3.1.85, 2.3.1.86 | CP102280_1_1060 or CP102280_1_2315 | -
4-methyl-3-oxo-hexanoyl-ACP:NADP+ oxidoreductase | H+ + NADPH + 4-methyl-3-oxo-hexanoyl-ACP <=> NADP + 4-methyl-3-hydroxy-hexanoyl-ACP | cytosol | 1.1.1.100 | CP102280_1_2313 | -
6-methyl-3-oxo-octanoyl-ACP:NADP+ oxidoreductase | H+ + NADPH + 6-methyl-3-oxo-octanoyl-ACP <=> NADP + 6-methyl-3-hydroxy-octanoyl-ACP | cytosol | 1.1.1.100 | CP102280_1_2313 | -
8-methyl-3-oxo-decanoyl-ACP:NADP+ oxidoreductase | H+ + NADPH + 8-methyl-3-oxo-decanoyl-ACP <=> NADP + 8-methyl-3-hydroxy-decanoyl-ACP | cytosol | 1.1.1.100 | CP102280_1_2313 | -
10-methyl-3-oxo-dodecanoyl-ACP:NADP+ oxidoreductase | H+ + NADPH + 10-methyl-3-oxo-dodecanoyl-ACP <=> NADP + 10-methyl-3-hydroxy-dodecanoyl-ACP | cytosol | 1.1.1.100 | CP102280_1_2313 | -
12-methyl-3-oxo-tetra-decanoyl-ACP:NADP+ oxidoreductase | H+ + NADPH + 12-methyl-3-oxo-tetra-decanoyl-ACP <=> NADP + 12-methyl-3-hydroxy-tetra-decanoyl-ACP | cytosol | 1.1.1.100 | CP102280_1_2313 | -
14-methyl-3-oxo-hexa-decanoyl-ACP:NADP+ oxidoreductase | H+ + NADPH + 14-methyl-3-oxo-hexa-decanoyl-ACP <=> NADP + 14-methyl-3-hydroxy-hexa-decanoyl-ACP | cytosol | 1.1.1.100 | CP102280_1_2313 | -
5-methyl-3-oxo-hexanoyl-ACP:NADP+ oxidoreductase | H+ + NADPH + 5-methyl-3-oxo-hexanoyl-ACP <=> NADP + 5-methyl-3-hydroxy-hexanoyl-ACP | cytosol | 1.1.1.100 | CP102280_1_2313 | -
7-methyl-3-oxo-octanoyl-ACP:NADP+ oxidoreductase | H+ + NADPH + 7-methyl-3-oxo-octanoyl-ACP <=> NADP + 7-methyl-3-hydroxy-octanoyl-ACP | cytosol | 1.1.1.100 | CP102280_1_2313 | -
9-methyl-3-oxo-decanoyl-ACP:NADP+ oxidoreductase | H+ + NADPH + 9-methyl-3-oxo-decanoyl-ACP <=> NADP + 9-methyl-3-hydroxy-decanoyl-ACP | cytosol | 1.1.1.100 | CP102280_1_2313 | -
11-methyl-3-oxo-dodecanoyl-ACP:NADP+ oxidoreductase | H+ + NADPH + 11-methyl-3-oxo-dodecanoyl-ACP <=> NADP + 11-methyl-3-hydroxy-dodecanoyl-ACP | cytosol | 1.1.1.100 | CP102280_1_2313 | -
13-methyl-3-oxo-tetra-decanoyl-ACP:NADP+ oxidoreductase | H+ + NADPH + 13-methyl-3-oxo-tetra-decanoyl-ACP <=> NADP + 13-methyl-3-hydroxy-tetra-decanoyl-ACP | cytosol | 1.1.1.100 | CP102280_1_2313 | -
15-methyl-3-oxo-hexa-decanoyl-ACP:NADP+ oxidoreductase | H+ + NADPH + 15-methyl-3-oxo-hexa-decanoyl-ACP <=> NADP + 15-methyl-3-hydroxy-hexa-decanoyl-ACP | cytosol | 1.1.1.100 | CP102280_1_2313 | -
4-methyl-3-oxo-pentanoyl-ACP:NADP+ oxidoreductase | H+ + NADPH + 4-methyl-3-oxo-pentanoyl-ACP <=> NADP + 4-methyl-3-hydroxy-pentanoyl-ACP | cytosol | 1.1.1.100 | CP102280_1_2313 | -
6-methyl-3-oxo-heptanoyl-ACP:NADP+ oxidoreductase | H+ + NADPH + 6-methyl-3-oxo-heptanoyl-ACP <=> NADP + 6-methyl-3-hydroxy-heptanoyl-ACP | cytosol | 1.1.1.100 | CP102280_1_2313 | -
8-methyl-3-oxo-nonanoyl-ACP:NADP+ oxidoreductase | H+ + NADPH + 8-methyl-3-oxo-nonanoyl-ACP <=> NADP + 8-methyl-3-hydroxy-nonanoyl-ACP | cytosol | 1.1.1.100 | CP102280_1_2313 | -
10-methyl-3-oxo-undecanoyl-ACP:NADP+ oxidoreductase | H+ + NADPH + 10-methyl-3-oxo-undecanoyl-ACP <=> NADP + 10-methyl-3-hydroxy-undecanoyl-ACP | cytosol | 1.1.1.100 | CP102280_1_2313 | -
12-methyl-3-oxo-tridecanoyl-ACP:NADP+ oxidoreductase | H+ + NADPH + 12-methyl-3-oxo-tridecanoyl-ACP <=> NADP + 12-methyl-3-hydroxy-tridecanoyl-ACP | cytosol | 1.1.1.100 | CP102280_1_2313 | -
14-methyl-3-oxo-pentadecanoyl-ACP:NADP+ oxidoreductase | H+ + NADPH + 14-methyl-3-oxo-pentadecanoyl-ACP <=> NADP + 14-methyl-3-hydroxy-pentadecanoyl-ACP | cytosol | 1.1.1.100 | CP102280_1_2313 | -
3-Hydroxyoctodecanoyl-ACP:NADP+ oxidoreductase | H+ + NADPH + 3-Oxooctodecanoyl-ACP <=> NADP + 3-Hydroxyoctodecanoyl-ACP | cytosol | 1.1.1.100 | CP102280_1_2313 | -
acyl-[acyl-carrier-protein]:NAD+ oxidoreductase | H+ + NADH + trans-2,3-Dehydroacyl-[acyl-carrier protein] => NAD + Acyl-[acyl-carrier protein] | cytosol | 1.3.1.9 | CP102280_1_2315 | -
Acyl-[acyl-carrier protein]:NADP+ oxidoreductase (A-specific) | H+ + NADPH + trans-2,3-Dehydroacyl-[acyl-carrier protein] => NADP + Acyl-[acyl-carrier protein] | cytosol | 1.3.1.10, 1.3.1.104, 1.3.1.39 | CP102280_1_2315 | -
(3R)-3-Hydroxypalmitoyl-[acyl-carrier protein] hydro-lyase | R-3-hydroxypalmitoyl-acyl-carrierprotein- <=> H2O + 2-Hexadecenoyl-[acyl-carrier protein] | cytosol | 4.2.1.59 | - | -
rxn07579 | H+ + NADH + (2E)-Octadecenoyl-[acp] => NAD + Stearoyl-[acyl-carrier protein] | cytosol | 1.3.1.9 | CP102280_1_2315 | -
RXN-9548 | H2O + Stearoyl-[acyl-carrier protein] => H+ + ACP + ocdca | cytosol | 3.1.2.14 | - | -
3-oxoacyl-[acyl-carrier-protein] reductase (n-C12:1) | H+ + NADPH + 3-oxo-cis-dodec-5-enoyl-[acyl-carrier protein] <=> NADP + (R)-3-hydroxy-cis-dodec-5-enoyl-[acyl-carrier protein] | cytosol | 1.1.1.100 | CP102280_1_2313 | -
3-hydroxyacyl-[acyl-carrier-protein] dehydratase (n-C12:1) | (R)-3-hydroxy-cis-dodec-5-enoyl-[acyl-carrier protein] => H2O + trans-3-cis-5-dodecenoyl-[acyl-carrier protein] | cytosol | 4.2.1.59 | - | -
enoyl-[acyl-carrier-protein] reductase (NADH) (n-C12:1) | H+ + NADH + trans-3-cis-5-dodecenoyl-[acyl-carrier protein] <=> NAD + cis-dodec-5-enoyl-[acyl-carrier protein] | cytosol | 1.3.1.9 | CP102280_1_2315 | -
enoyl-[acyl-carrier-protein] reductase (NADPH) (n-C12:1) | H+ + NADPH + trans-3-cis-5-dodecenoyl-[acyl-carrier protein] <=> NADP + cis-dodec-5-enoyl-[acyl-carrier protein] | cytosol | 1.3.1.10, 1.3.1.104, 1.3.1.39 | CP102280_1_2315 | -
3-oxoacyl-[acyl-carrier-protein] reductase (n-C14:1) | H+ + NADPH + 3-oxo-cis-myristol-7-eoyl-[acyl-carrier protein] <=> NADP + (R)-3-hydroxy-cis-myristol-7-eoyl-[acyl-carrier protein] | cytosol | 1.1.1.100 | CP102280_1_2313 | -
3-hydroxyacyl-[acyl-carrier-protein] dehydratase (n-C14:1) | (R)-3-hydroxy-cis-myristol-7-eoyl-[acyl-carrier protein] => H2O + trans-3-cis-7-myristoleoyl-[acyl-carrier protein] | cytosol | 4.2.1.59 | - | -
enoyl-[acyl-carrier-protein] reductase (NADH) (n-C14:1) | H+ + NADH + trans-3-cis-7-myristoleoyl-[acyl-carrier protein] <=> NAD + Tetradecenoyl-ACP | cytosol | 1.3.1.9 | CP102280_1_2315 | -
enoyl-[acyl-carrier-protein] reductase (NADPH) (n-C14:1) | H+ + NADPH + trans-3-cis-7-myristoleoyl-[acyl-carrier protein] <=> NADP + Tetradecenoyl-ACP | cytosol | 1.3.1.10, 1.3.1.104, 1.3.1.39 | CP102280_1_2315 | -
3-oxoacyl-[acyl-carrier-protein] reductase (n-C16:1) | H+ + NADPH + 3-oxo-cis-palm-9-eoyl-[acyl-carrier protein] <=> NADP + (R)-3-hydroxy-cis-palm-9-eoyl-[acyl-carrier protein] | cytosol | 1.1.1.100 | CP102280_1_2313 | -
3-hydroxyacyl-[acyl-carrier-protein] dehydratase (n-C16:1) | (R)-3-hydroxy-cis-palm-9-eoyl-[acyl-carrier protein] => H2O + trans-3-cis-9-palmitoleoyl-[acyl-carrier protein] | cytosol | 4.2.1.59 | - | -
enoyl-[acyl-carrier-protein] reductase (NADH) (n-C16:1) | H+ + NADH + trans-3-cis-9-palmitoleoyl-[acyl-carrier protein] <=> NAD + Hexadecenoyl-ACP | cytosol | 1.3.1.9 | CP102280_1_2315 | -
enoyl-[acyl-carrier-protein] reductase (NADPH) (n-C16:1) | H+ + NADPH + trans-3-cis-9-palmitoleoyl-[acyl-carrier protein] <=> NADP + Hexadecenoyl-ACP | cytosol | 1.3.1.10, 1.3.1.104, 1.3.1.39 | CP102280_1_2315 | -
3-oxoacyl-[acyl-carrier-protein] reductase (n-C18:0) | H+ + NADPH + 3-Oxooctadecanoyl-[acyl-carrier protein] <=> NADP + R-3-Hydroxyoctadecanoyl-acyl-carrierprotein- | cytosol | 1.1.1.100 | CP102280_1_2313 | -
3-hydroxyacyl-[acyl-carrier-protein] dehydratase (n-C18:0) | R-3-Hydroxyoctadecanoyl-acyl-carrierprotein- => H2O + trans-octadec-2-enoyl-[acyl-carrier protein] | cytosol | 4.2.1.59 | - | -
3-oxoacyl-[acyl-carrier-protein] reductase (n-C18:1) | H+ + NADPH + 3-oxo-cis-vacc-11-enoyl-[acyl-carrier protein] <=> NADP + (R)-3-hydroxy-cis-vacc-11-enoyl-[acyl-carrier protein] | cytosol | 1.1.1.100 | CP102280_1_2313 | -
3-hydroxyacyl-[acyl-carrier-protein] dehydratase (n-C18:1) | (R)-3-hydroxy-cis-vacc-11-enoyl-[acyl-carrier protein] => H2O + trans-3-cis-11-vacceoyl-[acyl-carrier protein] | cytosol | 4.2.1.59 | - | -
enoyl-[acyl-carrier-protein] reductase (NADH) (n-C18:1) | H+ + NADH + trans-3-cis-11-vacceoyl-[acyl-carrier protein] <=> NAD + Octadecenoyl-ACP | cytosol | 1.3.1.9 | CP102280_1_2315 | -
enoyl-[acyl-carrier-protein] reductase (NADPH) (n-C18:1) | H+ + NADPH + trans-3-cis-11-vacceoyl-[acyl-carrier protein] <=> NADP + Octadecenoyl-ACP | cytosol | 1.3.1.10, 1.3.1.104, 1.3.1.39 | CP102280_1_2315 | -
fatty-acyl-ACP hydrolase | H2O + Octadecanoyl-ACP => H+ + ACP + ocdca | cytosol | 3.1.2.14 | - | -

Genes: CP102280_1_1015, CP102280_1_1060, CP102280_1_2315, CP102280_1_2313, CP102280_1_2312, CP102280_1_2317, CP102280_1_534, CP102280_1_540

Subsystem: anteiso-branched-chain fatty acid biosynthesis